De Novo Triacylglycerol Biosynthesis TG(i-20:0/i-16:0/16:0) (SMP0040480, PW041384)

Organism: Homo sapiens
Category: Metabolic

Description:
A triglyceride (TG, triacylglycerol, TAG, or triacylglyceride) is an ester derived from glycerol and three fatty acids. Triglycerides are the main constituents of body fat in humans and other animals, as well as vegetable fat. They are also present in the blood to enable the bidirectional transference of adipose fat and blood glucose from the liver, and are a major component of human skin oils. (Wikipedia) De novo biosynthesis of triglycerides is also known as the phosphatidic acid pathway, and it is mainly associated with the liver and adipose tissue. All membrane-localized enzymes are coloured dark green in the image. First, dihydroxyacetone phosphate (or glycerone phosphate) from glycolysis is used by the cytosolic enzyme glycerol-3-phosphate dehydrogenase [NAD(+)] to synthesize sn-glycerol 3-phosphate. Second, the mitochondrial outer membrane enzyme glycerol-3-phosphate acyltransferase esterifies an acyl-group to the sn-1 position of sn-glycerol 3-phosphate to form 1-acyl-sn-glycerol 3-phosphate (lysophosphatidic acid or LPA). The next three steps are localized to the endoplasmic reticulum membrane. The enzyme 1-acyl-sn-glycerol-3-phosphate acyltransferase converts LPA into phosphatidic acid (1,2-diacyl-sn-glycerol 3-phosphate) by esterifying an acyl-group to the sn-2 position of the glycerol backbone. Next, magnesium-dependent phosphatidate phosphatase catalyzes the conversion of phosphatidic acid into diacylglycerol. Last, the enzyme diacylglycerol O-acyltransferase synthesizes triacylglycerol from diacylglycerol and a fatty acyl-CoA.

Reactions:
1. NADH + Dihydroxyacetone phosphate + Hydrogen Ion => NAD + Glycerol 3-phosphate; catalysed by Glycerol-3-phosphate dehydrogenase [NAD(+)], cytoplasmic (GPD1)
2. Isoeicosanoyl-CoA + Glycerol 3-phosphate => Coenzyme A + LPA(i-20:0/0:0); catalysed by Glycerol-3-phosphate acyltransferase 1, mitochondrial (GPAM)
3. LPA(i-20:0/0:0) + Isohexadecanoyl-CoA => Coenzyme A + PA(i-20:0/i-16:0); catalysed by 1-acyl-sn-glycerol-3-phosphate acyltransferase alpha (AGPAT1)
4. Water + PA(i-20:0/i-16:0) => DG(i-20:0/i-16:0/0:0) + Phosphate; catalysed by Phosphatidate phosphatase LPIN1 (LPIN1)
5. DG(i-20:0/i-16:0/0:0) + Palmityl-CoA => Coenzyme A + TG(i-20:0/i-16:0/16:0); catalysed by Diacylglycerol O-acyltransferase 1 (DGAT1)

Linked pathways:
Glycolysis via Dihydroxyacetone phosphate

Proteins:
Glycerol-3-phosphate acyltransferase 1, mitochondrial (GPAM, Q9HCL2); Glycerol-3-phosphate dehydrogenase [NAD(+)], cytoplasmic (GPD1, P21695); 1-acyl-sn-glycerol-3-phosphate acyltransferase alpha (AGPAT1, Q99943); Diacylglycerol O-acyltransferase 1 (DGAT1, O75907); Phosphatidate phosphatase LPIN1 (LPIN1, Q14693)

Metabolites:
Coenzyme A; DG(i-20:0/i-16:0/0:0); Dihydroxyacetone phosphate; Glycerol 3-phosphate; Hydrogen Ion; Isoeicosanoyl-CoA; Isohexadecanoyl-CoA; LPA(i-20:0/0:0); NAD; NADH; PA(i-20:0/i-16:0); Palmityl-CoA; Phosphate; TG(i-20:0/i-16:0/16:0); Water

References:
PMID 18238778, PMID 21873652, PMID 16214399, PMID 8944226, PMID 24549054, PMID 7772607, PMID 14702039, PMID 17974005